One subsystem of SRR9219827.asm1 (Gibbons-Lab/2021_microbiome_course_data), a genome-scale metabolic model of an organism or community that the file does not name: 30 reactions and 20 genes.
The model file names no subsystems; reactions are grouped by the subsystem or pathway that their identifiers have in BiGG, VMH, KEGG or MetaCyc, so a group may be only a fragment of its pathway.

reaction | equation | compartment | EC | gene rule | PMID
4-aminobutyrate transaminase | 4-Aminobutanoate + 2-Oxoglutarate => L-Glutamate + Succinic semialdehyde | cytosol | 2.6.1.19 | k141_14_131 | -
N-acetylglutamate synthase | Acetyl-CoA + L-Glutamate => N-Acetyl-L-glutamate + Coenzyme A + H+ | cytosol | 2.3.1.1 | k141_14_132 or k141_14_133 | -
Acetylglutamate kinase | N-Acetyl-L-glutamate + ATP => N-Acetyl-L-glutamyl 5-phosphate + ADP | cytosol | 2.7.2.8 | k141_14_132 | -
N-acetyl-g-glutamyl-phosphate reductase | N-Acetyl-L-glutamate 5-semialdehyde + Nicotinamide adenine dinucleotide phosphate + Phosphate <=> N-Acetyl-L-glutamyl 5-phosphate + H+ + Nicotinamide adenine dinucleotide phosphate - reduced | cytosol | 1.2.1.38 | k141_14_134 | -
Acetylornithine transaminase | N2-Acetyl-L-ornithine + 2-Oxoglutarate <=> N-Acetyl-L-glutamate 5-semialdehyde + L-Glutamate | cytosol | 2.6.1.11 | k141_14_131 | -
Glutamate 5-kinase | ATP + L-Glutamate => ADP + L-Glutamate 5-phosphate | cytosol | 2.7.2.11 | k141_14_94 or k141_33_181 | -
Glutamate-5-semialdehyde dehydrogenase | L-Glutamate 5-phosphate + H+ + Nicotinamide adenine dinucleotide phosphate - reduced => L-Glutamate 5-semialdehyde + Nicotinamide adenine dinucleotide phosphate + Phosphate | cytosol | 1.2.1.41 | k141_14_94 | -
L-glutamate 5-semialdehyde dehydratase (spontaneous) | L-Glutamate 5-semialdehyde => 1-Pyrroline-5-carboxylate + H2O + H+ | cytosol | - | none (spontaneous) | -
Pyrroline-5-carboxylate reductase | 1-Pyrroline-5-carboxylate + 2 H+ + Nicotinamide adenine dinucleotide phosphate - reduced => Nicotinamide adenine dinucleotide phosphate + L-Proline | cytosol | 1.5.1.2 | k141_29_166 | -
Pyrroline-5-carboxylate reductase(nadh) | 1-Pyrroline-5-carboxylate + 2 H+ + Nicotinamide adenine dinucleotide - reduced => Nicotinamide adenine dinucleotide + L-Proline | cytosol | 1.5.1.2, 1.5.99.8 | k141_29_166 | -
Ornithine transaminase | 2-Oxoglutarate + Ornithine <=> L-Glutamate 5-semialdehyde + L-Glutamate | cytosol | 2.6.1.13 | k141_14_131 | -
Glutamate 5 semialdehyde dehydrogenase | L-Glutamate 5-phosphate + H+ + Nicotinamide adenine dinucleotide - reduced => L-Glutamate 5-semialdehyde + Nicotinamide adenine dinucleotide + Phosphate | cytosol | 1.2.1.41 | k141_14_94 | -
Succinate-semialdehyde dehydrogenase (NAD) | H2O + Nicotinamide adenine dinucleotide + Succinic semialdehyde => 2 H+ + Nicotinamide adenine dinucleotide - reduced + Succinate | cytosol | 1.2.1.16, 1.2.1.24 | k141_33_261 | -
Succinate-semialdehyde dehydrogenase (NADP) | H2O + Nicotinamide adenine dinucleotide phosphate + Succinic semialdehyde => 2 H+ + Nicotinamide adenine dinucleotide phosphate - reduced + Succinate | cytosol | 1.2.1.16, 1.2.1.79 | k141_33_261 | -
Acetylornithine deacetylase | N2-Acetyl-L-ornithine + H2O => Acetate + Ornithine | cytosol | 3.5.1.14, 3.5.1.16 | k141_14_133 or k141_23_20 | -
Ornithine carbamoyltransferase | Carbamoyl phosphate + Ornithine <=> L-Citrulline + H+ + Phosphate | cytosol | 2.1.3.3 | k141_14_130 | -
Argininosuccinate synthase | L-Aspartate + ATP + L-Citrulline => AMP + N(omega)-(L-Arginino)succinate + H+ + Diphosphate | cytosol | 6.3.4.5 | k141_14_127 or k141_14_128 | -
Argininosuccinate lyase | N(omega)-(L-Arginino)succinate <=> L-Arginine + Fumarate | cytosol | 4.3.2.1 | k141_14_127 or k141_29_101 | -
L Arginine pyruvate transaminase | L-Arginine + Pyruvate <=> 2-Oxoarginine + L-Alanine | cytosol | 2.6.1.84 | k141_16_13 | -
Adenosylmethionine decarboxylase | S-Adenosyl-L-methionine + H+ => S-Adenosylmethioninamine + CO2 | cytosol | 4.1.1.50 | - | -
Spermidine synthase | S-Adenosylmethioninamine + Putrescine => 5-Methylthioadenosine + H+ + Spermidine | cytosol | 2.5.1.16 | - | -
Methylthioadenosine nucleosidase | 5-Methylthioadenosine + H2O => 5-Methylthio-D-ribose + Adenine | cytosol | 3.2.2.16, 3.2.2.9 | k141_33_211 | -
5-methylthioribose kinase | 5-Methylthio-D-ribose + ATP => 5-Methylthio-5-deoxy-D-ribose 1-phosphate + ADP + H+ | cytosol | 2.7.1.100 | - | -
5-methylthioribose-1-phosphate isomerase | 5-Methylthio-5-deoxy-D-ribose 1-phosphate <=> 5-Methylthio-5-deoxy-D-ribulose 1-phosphate | cytosol | 5.3.1.23 | - | -
5-Methylthio-5-deoxy-D-ribulose 1-phosphate dehydratase | 5-Methylthio-5-deoxy-D-ribulose 1-phosphate => 2,3-diketo-5-methylthio-1-phosphopentane + H2O | cytosol | 4.2.1.109 | - | -
Carbamoyl-phosphate synthase (glutamine-hydrolysing) | 2 ATP + L-Glutamine + H2O + Bicarbonate => 2 ADP + Carbamoyl phosphate + L-Glutamate + 2 H+ + Phosphate | cytosol | 6.3.5.5 | k141_29_332 or k141_29_80 or k141_29_81 or (k141_29_80 and k141_29_81) or (k141_29_81 and k141_33_150) | -
L erythro 4 Hydroxyglutamate2 oxoglutarate aminotransferase | 2-Oxoglutarate + L erythro 4 Hydroxyglutamate => 4 Hydroxy 2 oxoglutarate + L-Glutamate | cytosol | 2.6.1.23 | k141_33_182 | -
L hydroxyproline reductase  NADP | L 1 Pyrroline 3 hydroxy 5 carboxylate + 2 H+ + Nicotinamide adenine dinucleotide phosphate - reduced <=> Trans 4 Hydroxy L proline + Nicotinamide adenine dinucleotide phosphate | cytosol | 1.5.1.12, 1.5.1.2 | k141_29_166 | -
Trans-4-Hydroxy-L-proline:NAD+ 5-oxidoreductase Arginine and proline metabolism EC:1.5.1.2 | Trans 4 Hydroxy L proline + Nicotinamide adenine dinucleotide <=> L 1 Pyrroline 3 hydroxy 5 carboxylate + 2 H+ + Nicotinamide adenine dinucleotide - reduced | cytosol | 1.5.1.12, 1.5.1.2 | k141_29_166 | -
L-1-pyrroline-3-hydroxy-5-carboxylate dehydrogenase | L 1 Pyrroline 3 hydroxy 5 carboxylate + 2 H2O + Nicotinamide adenine dinucleotide => L erythro 4 Hydroxyglutamate + H+ + Nicotinamide adenine dinucleotide - reduced | cytosol | 1.2.1.88, 1.5.1.12 | - | -

Subsystem: Arginine and proline metabolism